Reactions with no subsystem in an organism or community that the file does not name (part 104 of 167)
Subsystem of consensus_com (YunliEricHsieh/IMIC), a genome-scale metabolic model of an organism or community that the file does not name. It holds 47517 reactions and 12005 genes.

- H2O + MNXM1093062 => MNXM1 + MNXM29 + MNXM741664 in the cytosol_12. MNXR157881_c12, encoded by HLV32_RS07060.
- MNXM1 + MNXM29 + MNXM76 => H2O + MNXM1093063 in the cytosol_12. MNXR157886_c12_r, encoded by HLV32_RS06840.
- H2O + MNXM1093063 => MNXM1 + MNXM29 + MNXM76 in the cytosol_12. MNXR157886_c12, encoded by HLV32_RS07060.
- MNXM1 + MNXM60 => H2O + MNXM13 in the cytosol_12. MNXR100482_c12_r, encoded by HLV32_RS00170.
- MNXM1 + MNXM1102376 => H2O + MNXM511 in the cytosol_12. MNXR188454_c12_r, encoded by HLV32_RS00345.
- H2O + MNXM511 => MNXM1 + MNXM1091982 in the cytosol_12. MNXR153595_c12, encoded by HLV40_RS05705.
- MNXM3 + MNXM1091982 => MNXM40333 + MNXM9 + MNXM511 in the cytosol_12. MNXR153621_c12, encoded by HLV40_RS11390 and HLV40_RS11395.
- MNXM40333 + MNXM735047 => MNXM3 + MNXM432 in the cytosol_12. MNXR96117_c12_r, encoded by HLV32_RS00805.
- MNXM3 + MNXM458 => MNXM40333 + MNXM2105 in the cytosol_12. MNXR96349_c12, no gene assigned.
- MNXM727276 + MNXM2105 => MNXM9 + MNXM1104300 in the cytosol_12. MNXR145910_c12_r, encoded by HLV32_RS10455.
- MNXM9 + MNXM1106000 => H2O + MNXM1104316 in the cytosol_12. MNXR187724_c12, no gene assigned.
- MNXM9 + MNXM1104531 => MNXM727276 + MNXM1093219 in the cytosol_12. MNXR162399_c12, encoded by HLV32_RS08815.
- MNXM3 + MNXM727276 + MNXM734130 => MNXM11 + MNXM728294 + MNXM5741 in the cytosol_12. MNXR134820_c12, encoded by HLV32_RS05445.
- MNXM5741 + MNXM9620 => MNXM1 + MNXM727276 + MNXM6580 in the cytosol_12. MNXR136210_c12, no gene assigned.
- 3 H2O + MNXM1 + MNXM9 + MNXM741173 + MNXM161 => MNXM37 + MNXM739945 + MNXM145 in the cytosol_12. MNXR146192_c12_r, encoded by HLV32_RS05150.
- MNXM145 => MNXM1 + MNXM39 + MNXM1102295 in the cytosol_12. MNXR190887_c12, encoded by HLV40_RS11145.
- MNXM46 + MNXM1 + MNXM1104266 => MNXM1107837 in the cytosol_12. MNXR191212_c12_r, encoded by HLV32_RS01855.
- MNXM1 + MNXM738702 + MNXM20 + MNXM1106164 => H2O + MNXM5 + MNXM735171 in the cytosol_12. MNXR188818_c12_r, encoded by HLV32_RS05100 or HLV32_RS11080.
- MNXM90191 + MNXM5 => MNXM1 + MNXM738702 + MNXM909 in the cytosol_12. MNXR103108_c12, encoded by HLV32_RS02650 or HLV32_RS06580.
- MNXM1 + MNXM738702 + MNXM75 => MNXM5 + MNXM1108092 in the cytosol_12. MNXR95726_c12_r, encoded by HLV32_RS09625.
- MNXM8 + MNXM1108092 => MNXM1 + MNXM10 + MNXM75 in the cytosol_12. MNXR95725_c12_r, encoded by HLV32_RS09550.
- MNXM1 + MNXM39 + MNXM188 => H2O + MNXM2265 in the cytosol_12. MNXR105316_c12_r, encoded by HLV32_RS10855.
- H2O + MNXM2265 => MNXM1 + MNXM39 + MNXM188 in the cytosol_12. MNXR105316_c12, encoded by HLV32_RS00110 and HLV32_RS00095 or HLV32_RS01005.
- MNXM1104453 + MNXM188 => MNXM1 + MNXM11 + MNXM1489 in the cytosol_12. MNXR190678_c12, encoded by HLV40_RS00945.
- MNXM1489 => MNXM1455 in the cytosol_12. MNXR103156_c12, encoded by HLV40_RS11835.
- MNXM1455 => MNXM1489 in the cytosol_12. MNXR103156_c12_r, encoded by HLV40_RS11835.
- MNXM1 + MNXM738702 + MNXM392 => MNXM5 + MNXM732052 in the cytosol_12. MNXR100336_c12_r, encoded by HLV32_RS11615 or HLV32_RS12435.
- MNXM5 + MNXM909 => MNXM1 + MNXM738702 + MNXM310 in the cytosol_12. MNXR101007_c12, encoded by HLV32_RS02650 or HLV32_RS06580.
- MNXM1 + MNXM738702 + MNXM169454 => MNXM5 + MNXM737068 in the cytosol_12. MNXR146762_c12_r, encoded by HLV32_RS04565.
- MNXM5 + MNXM34979 => MNXM1 + MNXM738702 + MNXM936 in the cytosol_12. MNXR173599_c12, encoded by HLV32_RS06510.
- MNXM1 + MNXM738702 + MNXM461 => MNXM5 + MNXM740330 in the cytosol_12. MNXR107158_c12_r, encoded by HLV32_RS08095.
- MNXM5 + MNXM727373 => MNXM1 + MNXM738702 + MNXM727363 in the cytosol_12. MNXR108523_c12, encoded by HLV40_RS07850 or HLV40_RS02245.
- MNXM1 + MNXM738702 + MNXM730402 => MNXM5 + MNXM1103903 in the cytosol_12. MNXR145250_c12_r, encoded by HLV32_RS09625.
- MNXM5 + MNXM1202 => MNXM1 + MNXM738702 + MNXM1105131 in the cytosol_12. MNXR188296_c12, encoded by HLV40_RS13640.
- MNXM1 + MNXM738702 + MNXM1105131 => MNXM5 + MNXM1202 in the cytosol_12. MNXR188296_c12_r, encoded by HLV40_RS05645 or HLV40_RS10655 or HLV40_RS12845 or HLV40_RS09905 or HLV40_RS10655.
- MNXM1202 => H2O + MNXM1103447 in the cytosol_12. MNXR190908_c12, encoded by HLV40_RS12805.
- MNXM5 + MNXM1103600 => MNXM1 + MNXM738702 + MNXM1103598 in the cytosol_12. MNXR134473_c12, encoded by HLV40_RS07735 or HLV40_RS07735.
- MNXM1 + MNXM738702 + MNXM1103598 => MNXM5 + MNXM1103600 in the cytosol_12. MNXR134473_c12_r, encoded by HLV40_RS08905 and HLV40_RS10825.
- MNXM5 + MNXM726277 => MNXM1 + MNXM738702 + MNXM741595 in the cytosol_12. MNXR110840_c12, encoded by HLV40_RS16430.
- MNXM1 + MNXM738702 + MNXM443 => MNXM5 + MNXM727276 + MNXM4498 in the cytosol_12. MNXR107242_c12_r, encoded by HLV32_RS11355.
- H2O + MNXM5 + MNXM770 => 2 MNXM1 + MNXM738702 + MNXM20 in the cytosol_12. MNXR106443_c12, encoded by HLV40_RS15605.
- MNXM1 + MNXM39 + MNXM733142 => H2O + MNXM727853 in the cytosol_12. MNXR153575_c12_r, encoded by HLV32_RS06770.
- H2O + MNXM727853 => MNXM1 + MNXM39 + MNXM733142 in the cytosol_12. MNXR153575_c12, encoded by HLV32_RS11155.
- MNXM1 + MNXM738702 + MNXM406 => MNXM5 + MNXM727276 + MNXM858 in the cytosol_12. MNXR107366_c12_r, encoded by HLV32_RS02905 or HLV32_RS09700.
- MNXM5 + MNXM734080 => MNXM738702 + MNXM1218 in the cytosol_12. MNXR102540_c12, encoded by HLV40_RS15730.
- MNXM738702 + MNXM1218 => MNXM5 + MNXM734080 in the cytosol_12. MNXR102540_c12_r, encoded by HLV40_RS15730.
- MNXM5 + 2 MNXM490899 => MNXM1 + MNXM738702 + MNXM729383 in the cytosol_12. MNXR100098_c12, encoded by HLV40_RS01210 and HLV40_RS03490.
- MNXM1 + MNXM738702 + MNXM959 => MNXM5 + MNXM593 in the cytosol_12. MNXR97779_c12_r, encoded by HLV32_RS02905 or HLV32_RS09700.
- MNXM5 + MNXM734 => MNXM1 + MNXM738702 + MNXM1638 in the cytosol_12. MNXR100904_c12, encoded by HLV40_RS01225 and HLV40_RS09675.
- MNXM1 + MNXM738702 + MNXM1638 => MNXM5 + MNXM734 in the cytosol_12. MNXR100904_c12_r, encoded by HLV40_RS01225 and HLV40_RS09675.
- MNXM5 + MNXM89612 => MNXM1 + MNXM738702 + MNXM435 in the cytosol_12. MNXR95711_c12_r, no gene assigned.
- MNXM1 + MNXM738702 + MNXM987 => MNXM5 + MNXM727276 + MNXM1107985 in the cytosol_12. MNXR107551_c12_r, encoded by HLV32_RS10945.
- MNXM5 + MNXM732880 => MNXM1 + MNXM738702 + MNXM734859 in the cytosol_12. MNXR153007_c12_r, encoded by HLV32_RS00160.
- MNXM1 + MNXM738702 + MNXM737266 => H2O + MNXM5 + MNXM473 in the cytosol_12. MNXR152945_c12_r, encoded by HLV32_RS00965.
- MNXM5 + MNXM602 => MNXM1 + MNXM738702 + MNXM611 in the cytosol_12. MNXR104378_c12_r, encoded by HLV32_RS11725.
- MNXM1 + MNXM727276 + MNXM740469 => MNXM1277 + MNXM1104451 in the cytosol_12. MNXR145034_c12_r, encoded by HLV32_RS02545 or HLV32_RS10415.
- MNXM1277 + MNXM1104451 => MNXM1 + MNXM727276 + MNXM740469 in the cytosol_12. MNXR145034_c12, encoded by HLV32_RS02545 or HLV32_RS10415.
- MNXM1 + MNXM738702 + MNXM732881 => MNXM5 + MNXM1118 in the cytosol_12. MNXR147597_c12_r, encoded by HLV32_RS11080.
- MNXM5 + MNXM727276 + MNXM172 => MNXM1 + MNXM738702 + MNXM1104774 in the cytosol_12. MNXR188864_c12_r, no gene assigned.
- MNXM40333 + MNXM9 + MNXM1104774 => MNXM3 + MNXM25 + MNXM727276 in the cytosol_12. MNXR188878_c12_r, encoded by HLV40_RS11125 and HLV40_RS11130.
- MNXM1 + MNXM25 + MNXM731932 => MNXM732923 + MNXM65205 in the cytosol_12. MNXR134493_c12_r, encoded by HLV32_RS06770.
- MNXM732923 + MNXM65205 => MNXM1 + MNXM25 + MNXM731932 in the cytosol_12. MNXR134493_c12, encoded by HLV32_RS06770.
- MNXM1 + MNXM738702 + MNXM518 => MNXM5 + MNXM1686 in the cytosol_12. MNXR107662_c12_r, encoded by HLV32_RS06770.
- MNXM5 + MNXM727276 + MNXM3506 => MNXM738702 + MNXM3188 in the cytosol_12. MNXR110356_c12_r, encoded by HLV32_RS10985.
- MNXM738702 + MNXM3188 => MNXM5 + MNXM727276 + MNXM3506 in the cytosol_12. MNXR110356_c12, encoded by HLV32_RS10985.
- MNXM5 + MNXM5679 => MNXM1 + MNXM738702 + MNXM5959 in the cytosol_12. MNXR135778_c12_r, encoded by HLV32_RS02995.
- 2 MNXM1 + MNXM738702 + MNXM735208 => H2O + MNXM5 + MNXM479 in the cytosol_12. MNXR95016_c12_r, encoded by HLV32_RS00160 or HLV32_RS00865 or HLV32_RS01315 or HLV32_RS05970 or HLV32_RS09845 or HLV32_RS11760 or HLV32_RS12250.
- MNXM5 + MNXM1469 => MNXM1 + MNXM738702 + MNXM5960 in the cytosol_12. MNXR135780_c12_r, encoded by HLV32_RS02995.
- MNXM1 + MNXM124865 + MNXM1105116 => MNXM727657 + MNXM738067 in the cytosol_12. MNXR147878_c12_r, encoded by HLV32_RS06770.
- MNXM727657 + MNXM738067 => MNXM1 + MNXM124865 + MNXM1105116 in the cytosol_12. MNXR147878_c12, encoded by HLV32_RS11015.
- MNXM741173 + MNXM1105116 => H2O + MNXM11629 in the cytosol_12. MNXR105361_c12, encoded by HLV32_RS06930.
- H2O + MNXM11629 => MNXM741173 + MNXM1105116 in the cytosol_12. MNXR105361_c12_r, encoded by HLV32_RS04360.
- MNXM741173 + MNXM541 => MNXM20 + MNXM1094062 in the cytosol_12. MNXR162393_c12, no gene assigned.
- H2O + MNXM1094062 => MNXM9 + MNXM737787 in the cytosol_12. MNXR162386_c12, encoded by HLV40_RS11815.
- MNXM123 + MNXM737787 => H2O + MNXM729663 in the cytosol_12. MNXR147209_c12, encoded by HLV32_RS09580.
- H2O + MNXM729663 => MNXM729302 + MNXM159 + MNXM738068 in the cytosol_12. MNXR151548_c12, encoded by HLV32_RS01200.
- MNXM729302 + MNXM3 + MNXM728115 => MNXM1 + MNXM40333 + MNXM9 + MNXM733858 in the cytosol_12. MNXR145054_c12, encoded by HLV40_RS02030.
- 2 MNXM1 + MNXM738702 + MNXM645 => H2O + MNXM5 + MNXM1401 in the cytosol_12. MNXR94839_c12_r, encoded by HLV32_RS06295.
- MNXM5 + MNXM728537 => MNXM1 + MNXM738702 + MNXM728711 in the cytosol_12. MNXR135782_c12_r, encoded by HLV32_RS02995.
- MNXM1 + MNXM738702 + MNXM732894 => MNXM5 + MNXM169484 in the cytosol_12. MNXR148251_c12_r, encoded by HLV32_RS06940.
- MNXM5 + MNXM162372 => MNXM1 + MNXM738702 + MNXM5961 in the cytosol_12. MNXR135784_c12_r, encoded by HLV32_RS02995.
- 2 MNXM1 + MNXM738702 + MNXM3473 => H2O + MNXM5 + MNXM1633 in the cytosol_12. MNXR94841_c12_r, encoded by HLV32_RS06770.
- MNXM5 + MNXM728703 => MNXM1 + MNXM738702 + MNXM5958 in the cytosol_12. MNXR135788_c12_r, encoded by HLV32_RS06840.
- 2 MNXM1 + MNXM738702 + MNXM3287 => H2O + MNXM5 + MNXM4183 in the cytosol_12. MNXR105380_c12_r, encoded by HLV32_RS06770.
- MNXM5 + MNXM6119 => MNXM1 + MNXM738702 + MNXM1993 in the cytosol_12. MNXR95070_c12_r, encoded by HLV32_RS10175.
- MNXM1104453 + MNXM1993 => MNXM11 + MNXM6123 in the cytosol_12. MNXR190472_c12, encoded by HLV32_RS06470.
- MNXM1993 + MNXM5554 => MNXM9 + MNXM6908 in the cytosol_12. MNXR111786_c12_r, encoded by HLV32_RS08285 and HLV32_RS10235.
- MNXM9 + MNXM625 => MNXM168 + MNXM1108138 in the cytosol_12. MNXR146171_c12, encoded by HLV32_RS05110 or HLV32_RS05115.
- MNXM158 + MNXM1108138 => MNXM9 + MNXM492 in the cytosol_12. MNXR153408_c12_r, no gene assigned.
- MNXM9 + MNXM647 => MNXM1108138 + MNXM733114 in the cytosol_12. MNXR146176_c12, encoded by HLV32_RS05110 or HLV32_RS05115.
- MNXM1108138 + MNXM733114 => MNXM9 + MNXM647 in the cytosol_12. MNXR146176_c12_r, encoded by HLV32_RS05110 or HLV32_RS05115.
- MNXM3 + MNXM647 => MNXM1 + MNXM40333 + MNXM736654 in the cytosol_12. MNXR153330_c12, encoded by HLV32_RS11280.
- 2 MNXM1 + MNXM738702 + MNXM730643 => H2O + MNXM5 + MNXM730543 in the cytosol_12. MNXR94929_c12_r, encoded by HLV32_RS06770.
- MNXM5 + MNXM734 => MNXM1 + MNXM738702 + MNXM1103847 in the cytosol_12. MNXR173045_c12_r, encoded by HLV40_RS13630.
- MNXM1 + MNXM39 + MNXM166598 => H2O + MNXM5015 in the cytosol_12. MNXR143543_c12_r, encoded by HLV32_RS10945.
- H2O + MNXM5015 => MNXM1 + MNXM39 + MNXM166598 in the cytosol_12. MNXR143543_c12, encoded by HLV32_RS02570.
- MNXM1 + MNXM26 + MNXM731932 => MNXM732923 + MNXM731457 in the cytosol_12. MNXR134492_c12_r, encoded by HLV32_RS10945.
- MNXM732923 + MNXM731457 => MNXM1 + MNXM26 + MNXM731932 in the cytosol_12. MNXR134492_c12, encoded by HLV32_RS10945.
- 2 MNXM1 + MNXM738702 + MNXM2800 => H2O + MNXM5 + MNXM831 in the cytosol_12. MNXR109317_c12_r, encoded by HLV32_RS00875.
- MNXM5 + MNXM741742 => MNXM1 + MNXM738702 + MNXM725936 in the cytosol_12. MNXR150752_c12_r, encoded by HLV40_RS10925.
- MNXM1 + MNXM738702 + MNXM831 => MNXM5 + MNXM1994 in the cytosol_12. MNXR109407_c12_r, encoded by HLV32_RS06770.
- MNXM1 + MNXM1994 => H2O + MNXM2682 in the cytosol_12. MNXR108397_c12_r, encoded by HLV40_RS04615.
- H2O + MNXM2682 => MNXM1 + MNXM1994 in the cytosol_12. MNXR108397_c12, encoded by HLV40_RS03400.
- 2 MNXM1 + MNXM738702 + MNXM3331 => H2O + MNXM5 + MNXM4077 in the cytosol_12. MNXR109459_c12_r, encoded by HLV32_RS06770.
- MNXM5 + MNXM727159 => MNXM1 + MNXM738702 + MNXM727019 in the cytosol_12. MNXR176056_c12_r, encoded by HLV40_RS03420.
- MNXM1 + MNXM729383 + MNXM735978 + MNXM5434 => 2 MNXM490899 + MNXM1622 in the cytosol_12. MNXR109550_c12_r, encoded by HLV32_RS04360.
- 2 MNXM490899 + MNXM1622 => MNXM1 + MNXM729383 + MNXM735978 + MNXM5434 in the cytosol_12. MNXR109550_c12, encoded by HLV32_RS04360.
- MNXM1 + MNXM1104266 + MNXM1104318 => MNXM727276 + MNXM735308 in the cytosol_12. MNXR109642_c12_r, encoded by HLV32_RS06770.
- MNXM727276 + MNXM733979 => MNXM1104266 + MNXM738155 in the cytosol_12. MNXR111670_c12, encoded by HLV32_RS04360.
- MNXM1104266 + MNXM731086 => MNXM727276 + MNXM731107 in the cytosol_12. MNXR111482_c12, encoded by HLV32_RS04360.
- MNXM727276 + MNXM738151 => MNXM1 + MNXM1104266 + MNXM1104459 in the cytosol_12. MNXR111674_c12, encoded by HLV32_RS08590.
- MNXM1104266 + MNXM1104405 => MNXM727276 + MNXM91783 in the cytosol_12. MNXR111520_c12, encoded by HLV32_RS04360.
- MNXM727276 + MNXM1104572 => MNXM1 + MNXM1104266 + MNXM1106160 in the cytosol_12. MNXR190507_c12, encoded by HLV32_RS10570.
- MNXM1104266 + MNXM1106061 => MNXM727276 + MNXM739237 in the cytosol_12. MNXR111536_c12, encoded by HLV32_RS11310.
- MNXM3 + MNXM727276 + MNXM750 => MNXM1 + MNXM11 + MNXM728294 + MNXM1093479 in the cytosol_12. MNXR191037_c12, encoded by HLV32_RS06740.
- 2 MNXM1 + MNXM738702 + MNXM6362 => H2O + MNXM5 + MNXM6361 in the cytosol_12. MNXR109745_c12_r, encoded by HLV32_RS06770.
- MNXM5 + MNXM725916 => MNXM1 + MNXM738702 + MNXM725938 in the cytosol_12. MNXR150756_c12_r, encoded by HLV40_RS10910.
- 2 MNXM1 + MNXM738702 + MNXM4661 => H2O + MNXM5 + MNXM4040 in the cytosol_12. MNXR109746_c12_r, encoded by HLV32_RS11080.
- H2O + MNXM5 + MNXM6354 => MNXM738702 + MNXM735438 + MNXM741175 in the cytosol_12. MNXR114105_c12_r, no gene assigned.
- MNXM735438 + MNXM494 => MNXM1 + MNXM276 + MNXM39 in the cytosol_12. MNXR95227_c12, encoded by HLV32_RS11625.
- MNXM1 + MNXM738702 + MNXM936 => MNXM5 + MNXM582 in the cytosol_12. MNXR109861_c12_r, encoded by HLV32_RS06770.
- MNXM3 + MNXM582 => MNXM40333 + MNXM1218 in the cytosol_12. MNXR94789_c12, encoded by HLV32_RS00965.
- MNXM40333 + MNXM1103553 => MNXM3 + MNXM1103285 in the cytosol_12. MNXR190718_c12_r, encoded by HLV32_RS02680.
- H2O + 2 MNXM3 + MNXM60 + MNXM37 => 2 MNXM1 + 2 MNXM40333 + MNXM9 + MNXM741173 + MNXM138 in the cytosol_12. MNXR96485_c12, encoded by HLV32_RS05320 or HLV32_RS11505.
- MNXM1 + MNXM738702 + MNXM310 => MNXM5 + MNXM732881 in the cytosol_12. MNXR145410_c12_r, encoded by HLV32_RS09625.
- MNXM1 + MNXM738702 + MNXM728607 => MNXM5 + MNXM733050 in the cytosol_12. MNXR152676_c12_r, encoded by HLV32_RS06740.
- MNXM733050 => H2O + MNXM728716 in the cytosol_12. MNXR152638_c12, encoded by HLV32_RS06740 or HLV32_RS11140.
- H2O + MNXM728716 => MNXM733050 in the cytosol_12. MNXR152638_c12_r, encoded by HLV32_RS06740 or HLV32_RS11140.
- MNXM1 + MNXM738702 + MNXM733553 => MNXM5 + MNXM740827 in the cytosol_12. MNXR147860_c12_r, encoded by HLV32_RS07625.
- MNXM1 + MNXM733114 + MNXM728026 => MNXM1104274 + MNXM735038 in the cytosol_12. MNXR148356_c12_r, encoded by HLV32_RS01960 or HLV32_RS06000 or HLV32_RS08260 or HLV32_RS11505.
- MNXM1104274 + MNXM735038 => MNXM1 + MNXM733114 + MNXM728026 in the cytosol_12. MNXR148356_c12, encoded by HLV32_RS01960 or HLV32_RS06000 or HLV32_RS08260 or HLV32_RS11505.
- MNXM1 + MNXM91319 + MNXM741540 => H2O + MNXM740052 in the cytosol_12. MNXR148616_c12_r, encoded by HLV32_RS04460.
- H2O + MNXM740052 => MNXM1 + MNXM91319 + MNXM741540 in the cytosol_12. MNXR148616_c12, encoded by HLV32_RS04460.
- MNXM1 + MNXM1104266 + MNXM1104459 => MNXM727276 + MNXM738151 in the cytosol_12. MNXR111674_c12_r, encoded by HLV32_RS08590.
- MNXM3 + MNXM727276 + MNXM65318 => MNXM11 + MNXM728294 + MNXM90369 in the cytosol_12. MNXR136032_c12, encoded by HLV32_RS06740.
- H2O + MNXM728294 => MNXM9 + MNXM1105760 in the cytosol_12. MNXR188533_c12, encoded by HLV40_RS11530.
- H2O + MNXM1105760 => MNXM168 + MNXM3548 in the cytosol_12. MNXR173173_c12, encoded by HLV32_RS02545 or HLV32_RS07610 or HLV32_RS08420 or HLV32_RS10415.
- MNXM168 + MNXM3548 => H2O + MNXM1105760 in the cytosol_12. MNXR173173_c12_r, encoded by HLV32_RS02545 or HLV32_RS07610 or HLV32_RS08420 or HLV32_RS10415.
- MNXM1105760 + MNXM123 => H2O + MNXM1102167 in the cytosol_12. MNXR190611_c12_r, encoded by HLV32_RS06115.
- MNXM3548 => MNXM732914 in the cytosol_12. MNXR150194_c12_r, encoded by HLV32_RS11080.
- MNXM732914 => MNXM3548 in the cytosol_12. MNXR150194_c12, encoded by HLV32_RS11080.
- MNXM158 + MNXM3548 => H2O + MNXM1103104 in the cytosol_12. MNXR173147_c12_r, encoded by HLV32_RS02545 or HLV32_RS10415.
- MNXM1101474 + MNXM1103104 => MNXM1 + MNXM1104823 + MNXM1102128 in the cytosol_12. MNXR189008_c12, encoded by HLV32_RS11355.
- 2 MNXM1 + MNXM738702 + MNXM383 => H2O + MNXM5 + MNXM518 in the cytosol_12. MNXR95746_c12_r, encoded by HLV32_RS10965 or HLV32_RS10950.
- MNXM1 + MNXM26 + MNXM732924 => MNXM418 + MNXM741486 in the cytosol_12. MNXR152863_c12_r, encoded by HLV32_RS02185 or HLV32_RS02090 or HLV32_RS04005 or HLV32_RS12120.
- MNXM418 + MNXM124865 => MNXM26 + MNXM738068 in the cytosol_12. MNXR97007_c12, encoded by HLV32_RS06770.
- MNXM26 + MNXM3159 => MNXM1 + MNXM1104266 + MNXM1101251 in the cytosol_12. MNXR108580_c12_r, encoded by HLV32_RS05545.
- 2 MNXM1104266 => MNXM727276 + MNXM1103802 in the cytosol_12. MNXR190494_c12, encoded by HLV40_RS12980 or HLV40_RS12985 or HLV40_RS12980 or HLV40_RS03865.
- H2O + MNXM1103802 => MNXM1 + MNXM727276 + MNXM729595 in the cytosol_12. MNXR106949_c12, encoded by HLV32_RS01475 or HLV32_RS08170.
- MNXM1 + MNXM733032 + MNXM8675 => MNXM7696 + MNXM5258 in the cytosol_12. MNXR136195_c12_r, encoded by HLV32_RS05800.
- MNXM7696 + MNXM5258 => MNXM1 + MNXM733032 + MNXM8675 in the cytosol_12. MNXR136195_c12, encoded by HLV32_RS05800.
- MNXM1 + MNXM733032 + MNXM8674 => MNXM5258 + MNXM12742 in the cytosol_12. MNXR136196_c12_r, encoded by HLV32_RS05800.
- MNXM5258 + MNXM12742 => MNXM1 + MNXM733032 + MNXM8674 in the cytosol_12. MNXR136196_c12, encoded by HLV32_RS05800.
- MNXM1 + MNXM733032 + MNXM8673 => MNXM5258 + MNXM12741 in the cytosol_12. MNXR136197_c12_r, encoded by HLV32_RS02620.
- MNXM5258 + MNXM12741 => MNXM1 + MNXM733032 + MNXM8673 in the cytosol_12. MNXR136197_c12, no gene assigned.
- MNXM1 + MNXM1103936 + MNXM257 + MNXM1105928 => MNXM234 + MNXM1107623 + MNXM1102150 in the cytosol_12. MNXR191201_c12_r, encoded by HLV32_RS08030.
- H2O + MNXM29 + MNXM1102150 => MNXM1103936 + MNXM737787 in the cytosol_12. MNXR188117_c12_r, encoded by HLV32_RS02740.
- MNXM1103936 + MNXM738804 => MNXM123 + MNXM1104393 in the cytosol_12. MNXR145582_c12_r, encoded by HLV40_RS07730.
- MNXM123 + MNXM1104393 => MNXM1103936 + MNXM738804 in the cytosol_12. MNXR145582_c12, encoded by HLV40_RS04175.
- MNXM1103936 + MNXM959 => H2O + MNXM732866 + MNXM1102150 in the cytosol_12. MNXR188445_c12_r, encoded by HLV40_RS15730.
- MNXM1 + MNXM738702 + MNXM1102150 => MNXM5 + MNXM1104393 in the cytosol_12. MNXR145718_c12_r, encoded by HLV40_RS07740.
- MNXM732866 + MNXM741173 => MNXM20 + MNXM199 in the cytosol_12. MNXR96230_c12_r, encoded by HLV32_RS05065.
- MNXM20 + MNXM1482 => MNXM741173 + MNXM1456 in the cytosol_12. MNXR95852_c12_r, no gene assigned.
- H2O + MNXM8 + MNXM741173 => MNXM729302 + MNXM1 + MNXM10 + MNXM20 in the cytosol_12. MNXR144972_c12, encoded by HLV32_RS06770.
- MNXM1 + MNXM7058 => H2O + MNXM6119 in the cytosol_12. MNXR95055_c12_r, encoded by HLV32_RS05150.
- H2O + MNXM6119 => MNXM1 + MNXM7058 in the cytosol_12. MNXR95055_c12, encoded by HLV32_RS05150.
- 2 MNXM1 + MNXM738702 + MNXM5656 => H2O + MNXM5 + MNXM2968 in the cytosol_12. MNXR111838_c12_r, encoded by HLV32_RS11080.
- MNXM1 + MNXM124865 + MNXM1454 => MNXM123 in the cytosol_12. MNXR112153_c12_r, encoded by HLV32_RS10945.
- MNXM123 + MNXM733156 => MNXM738804 + MNXM1103841 in the cytosol_12. MNXR145603_c12, encoded by HLV32_RS00985.
- MNXM1103841 + MNXM1676 => MNXM733156 + MNXM733066 in the cytosol_12. MNXR112794_c12_r, no gene assigned.
- MNXM737787 + MNXM733066 => H2O + MNXM731932 in the cytosol_12. MNXR104317_c12, encoded by HLV32_RS10945.
- H2O + MNXM731932 => MNXM729302 + MNXM23 + MNXM733066 in the cytosol_12. MNXR104316_c12, encoded by HLV32_RS10950.
- MNXM729302 + MNXM337 => H2O + MNXM1 + MNXM23 + MNXM188 in the cytosol_12. MNXR152986_c12, encoded by HLV40_RS08905 and HLV40_RS10825.
- MNXM1 + MNXM738702 + MNXM5071 => MNXM5 + MNXM737068 in the cytosol_12. MNXR173195_c12_r, encoded by HLV32_RS02185 or HLV32_RS02090 or HLV32_RS04005 or HLV32_RS12120.
- MNXM1 + MNXM738702 + MNXM730690 => MNXM5 + MNXM740330 in the cytosol_12. MNXR173234_c12_r, encoded by HLV32_RS02545 or HLV32_RS10415.
- MNXM1 + MNXM738702 + MNXM735718 => MNXM5 + MNXM740330 in the cytosol_12. MNXR173235_c12_r, encoded by HLV32_RS09760.
- MNXM1 + MNXM738702 + MNXM732880 => MNXM5 + MNXM1255 in the cytosol_12. MNXR116013_c12_r, encoded by HLV32_RS02545 or HLV32_RS10415.
- MNXM1 + MNXM738702 + MNXM909 => MNXM90191 + MNXM5 in the cytosol_12. MNXR103108_c12_r, encoded by HLV32_RS04360.
- MNXM90191 => H2O + MNXM821 in the cytosol_12. MNXR94682_c12, no gene assigned.
- MNXM1 + MNXM738702 + MNXM310 => MNXM5 + MNXM909 in the cytosol_12. MNXR101007_c12_r, encoded by HLV32_RS00970.
- H2O + MNXM8 + MNXM909 => 2 MNXM1 + MNXM10 + MNXM731834 in the cytosol_12. MNXR101019_c12, encoded by HLV32_RS11305.
- MNXM1 + MNXM738702 + MNXM936 => MNXM5 + MNXM34979 in the cytosol_12. MNXR173599_c12_r, no gene assigned.
- MNXM1 + MNXM738702 + MNXM727363 => MNXM5 + MNXM727373 in the cytosol_12. MNXR108523_c12_r, encoded by HLV40_RS07850 or HLV40_RS02245.
- 2 MNXM1 + MNXM78362 => MNXM1108136 + MNXM726711 in the cytosol_12. MNXR134211_c12_r, encoded by HLV40_RS03345 and HLV40_RS08085.
- MNXM1108136 + MNXM726711 => 2 MNXM1 + MNXM249 in the cytosol_12. MNXR99471_c12, encoded by HLV32_RS06645.
- MNXM1 + MNXM734941 + MNXM900 => H2O + MNXM147671 in the cytosol_12. MNXR135851_c12_r, encoded by HLV40_RS06040.
- H2O + MNXM147671 => MNXM1 + MNXM734941 + MNXM900 in the cytosol_12. MNXR135851_c12, encoded by HLV40_RS05165.
- 2 MNXM1 + MNXM402 + MNXM66 => H2O + MNXM5461 in the cytosol_12. MNXR101162_c12_r, encoded by HLV40_RS04365.
- H2O + MNXM5461 => 2 MNXM1 + MNXM402 + MNXM66 in the cytosol_12. MNXR101162_c12, encoded by HLV40_RS12865.
- MNXM1 + MNXM402 + MNXM66 => H2O + MNXM1103432 in the cytosol_12. MNXR101141_c12_r, encoded by HLV40_RS05645 or HLV40_RS10655 or HLV40_RS12845 or HLV40_RS09905 or HLV40_RS10655.
- H2O + MNXM1103432 => MNXM1 + MNXM402 + MNXM66 in the cytosol_12. MNXR101141_c12, encoded by HLV40_RS03915.
- 2 MNXM1 + MNXM66 + MNXM65309 => H2O + MNXM5480 in the cytosol_12. MNXR135865_c12_r, encoded by HLV40_RS05705 or HLV40_RS11835.
- H2O + MNXM5480 => 2 MNXM1 + MNXM66 + MNXM65309 in the cytosol_12. MNXR135865_c12, encoded by HLV40_RS05705 or HLV40_RS11835.
- MNXM1 + MNXM402 + MNXM734941 => H2O + MNXM146494 in the cytosol_12. MNXR135880_c12_r, encoded by HLV40_RS05705 or HLV40_RS11835.
- H2O + MNXM146494 => MNXM1 + MNXM402 + MNXM734941 in the cytosol_12. MNXR135880_c12, no gene assigned.
- 2 MNXM1 + MNXM66 + MNXM65309 => H2O + MNXM732146 in the cytosol_12. MNXR135846_c12_r, encoded by HLV40_RS12450 and HLV40_RS03505.
- MNXM1 + MNXM108 + MNXM734941 => H2O + MNXM34810 in the cytosol_12. MNXR145467_c12_r, encoded by HLV40_RS03985.
- H2O + MNXM34810 => MNXM1 + MNXM108 + MNXM734941 in the cytosol_12. MNXR145467_c12, encoded by HLV40_RS03985.
- MNXM3 + MNXM108 + MNXM146342 => MNXM1 + MNXM11 + MNXM728294 + MNXM734043 in the cytosol_12. MNXR135707_c12, encoded by HLV40_RS13170 or HLV40_RS05740 and HLV40_RS13170.
- MNXM1 + MNXM1106891 + MNXM900 => H2O + MNXM147674 in the cytosol_12. MNXR135858_c12_r, encoded by HLV40_RS08905 and HLV40_RS10825.
- H2O + MNXM147674 => MNXM1 + MNXM1106891 + MNXM900 in the cytosol_12. MNXR135858_c12, encoded by HLV40_RS08905 and HLV40_RS10825.
- H2O + MNXM1106891 => MNXM1 + MNXM89612 + MNXM66 in the cytosol_12. MNXR100413_c12, encoded by HLV32_RS10890.
- MNXM1 + MNXM402 + MNXM1106891 => H2O + MNXM146498 in the cytosol_12. MNXR135885_c12_r, encoded by HLV40_RS08905 and HLV40_RS10825.
- H2O + MNXM146498 => MNXM1 + MNXM402 + MNXM1106891 in the cytosol_12. MNXR135885_c12, encoded by HLV40_RS05170 and HLV40_RS13635 and HLV40_RS10960.
- MNXM1 + MNXM236 + MNXM1106891 => H2O + MNXM147676 in the cytosol_12. MNXR135859_c12_r, encoded by HLV40_RS05645 or HLV40_RS10655 or HLV40_RS12845 or HLV40_RS09905 or HLV40_RS10655.
- H2O + MNXM147676 => MNXM1 + MNXM236 + MNXM1106891 in the cytosol_12. MNXR135859_c12, encoded by HLV40_RS05645 or HLV40_RS10655 or HLV40_RS12845 or HLV40_RS09905 or HLV40_RS10655.
- MNXM1 + MNXM236 + MNXM1106891 => H2O + MNXM146501 in the cytosol_12. MNXR135890_c12_r, encoded by HLV40_RS08905 and HLV40_RS10825.
- MNXM3 + MNXM236 + MNXM146501 => MNXM1 + MNXM11 + MNXM728294 + MNXM737494 in the cytosol_12. MNXR135709_c12, encoded by HLV40_RS12805.
- 2 MNXM1 + MNXM108 + MNXM66 => H2O + MNXM732966 in the cytosol_12. MNXR145465_c12_r, encoded by HLV40_RS04960 or HLV40_RS00220.
- H2O + MNXM732966 => 2 MNXM1 + MNXM108 + MNXM66 in the cytosol_12. MNXR145465_c12, encoded by HLV40_RS10450.
- MNXM3 + MNXM108 + MNXM34810 => MNXM1 + MNXM11 + MNXM728294 + MNXM32178 in the cytosol_12. MNXR94760_c12, encoded by HLV40_RS16255.
- MNXM1 + MNXM39 + MNXM1102965 => H2O + MNXM1103590 in the cytosol_12. MNXR189541_c12_r, encoded by HLV40_RS10415.
- H2O + MNXM1103590 => MNXM1 + MNXM39 + MNXM1102965 in the cytosol_12. MNXR189541_c12, encoded by HLV40_RS02030.
- MNXM1102965 => MNXM4269 in the cytosol_12. MNXR189060_c12, encoded by HLV40_RS11605.
- MNXM4269 => H2O + MNXM397 in the cytosol_12. MNXR105370_c12, encoded by HLV40_RS07735 or HLV40_RS07735.
- H2O + MNXM397 => MNXM1 + MNXM11 + MNXM1107940 in the cytosol_12. MNXR192418_c12, encoded by HLV32_RS01090 or HLV32_RS11975.
- H2O + MNXM1107940 => MNXM9 + MNXM730300 in the cytosol_12. MNXR151449_c12, encoded by HLV32_RS04450 or HLV32_RS07230.
- MNXM730300 => MNXM734590 + MNXM728662 in the cytosol_12. MNXR151400_c12, encoded by HLV32_RS01385.
- MNXM421 + MNXM728662 => H2O + MNXM722728 in the cytosol_12. MNXR140386_c12, no gene assigned.
- MNXM3 + MNXM728662 => MNXM1 + MNXM728294 + MNXM727068 in the cytosol_12. MNXR145237_c12, encoded by HLV40_RS05355.
- 2 MNXM1 + MNXM107 + MNXM734754 => H2O + MNXM1107903 + MNXM731170 in the cytosol_12. MNXR135075_c12_r, encoded by HLV40_RS15605.
- H2O + MNXM1107903 + MNXM731170 => 2 MNXM1 + MNXM107 + MNXM734754 in the cytosol_12. MNXR135075_c12, encoded by HLV40_RS14580.
- 2 MNXM1 + MNXM236 + MNXM66 => H2O + MNXM5481 in the cytosol_12. MNXR101167_c12_r, encoded by HLV40_RS08390.
- H2O + MNXM5481 => 2 MNXM1 + MNXM236 + MNXM66 in the cytosol_12. MNXR101167_c12, encoded by HLV40_RS08390.
- MNXM1 + MNXM726947 => MNXM726703 in the cytosol_12. MNXR145733_c12_r, encoded by HLV40_RS08905 and HLV40_RS10825.
- MNXM726703 => MNXM1 + MNXM726947 in the cytosol_12. MNXR145733_c12, encoded by HLV40_RS02030.
- MNXM1 + MNXM65309 + MNXM734941 => H2O + MNXM146496 in the cytosol_12. MNXR135884_c12_r, encoded by HLV40_RS14575.
- H2O + MNXM146496 => MNXM1 + MNXM65309 + MNXM734941 in the cytosol_12. MNXR135884_c12, encoded by HLV40_RS02545.
- MNXM1 + MNXM236 + MNXM5481 => H2O + MNXM737491 in the cytosol_12. MNXR146077_c12_r, encoded by HLV40_RS05645 or HLV40_RS10655 or HLV40_RS12845 or HLV40_RS09905 or HLV40_RS10655.
- H2O + MNXM737491 => MNXM1 + MNXM236 + MNXM5481 in the cytosol_12. MNXR146077_c12, encoded by HLV40_RS05645 or HLV40_RS10655 or HLV40_RS12845 or HLV40_RS09905 or HLV40_RS10655.
- MNXM1 + MNXM314 + MNXM734941 => H2O + MNXM3446 in the cytosol_12. MNXR135881_c12_r, encoded by HLV40_RS11835 or HLV40_RS05705.
- H2O + MNXM3446 => MNXM1 + MNXM314 + MNXM734941 in the cytosol_12. MNXR135881_c12, encoded by HLV40_RS11835 or HLV40_RS05705.
- MNXM1 + MNXM236 + MNXM734941 => H2O + MNXM34811 in the cytosol_12. MNXR145469_c12_r, encoded by HLV40_RS09465.
- MNXM3 + MNXM236 + MNXM34811 => MNXM1 + MNXM11 + MNXM728294 + MNXM733923 in the cytosol_12. MNXR152596_c12, encoded by HLV40_RS13170 or HLV40_RS05740 and HLV40_RS13170.
- MNXM1 + MNXM236 + MNXM66 => H2O + MNXM734212 in the cytosol_12. MNXR101146_c12_r, encoded by HLV40_RS06545.
- MNXM1 + MNXM726339 + MNXM1094288 => MNXM1094289 + MNXM727657 in the cytosol_12. MNXR151670_c12_r, encoded by HLV40_RS11530.
- MNXM1094289 + MNXM418 => MNXM1 + MNXM26 + MNXM732926 in the cytosol_12. MNXR152866_c12, encoded by HLV32_RS00965.
- MNXM1 + MNXM728294 + MNXM96075 => MNXM1104306 + MNXM729239 in the cytosol_12. MNXR142232_c12_r, encoded by HLV40_RS08905 and HLV40_RS10825.
- MNXM1 + MNXM34810 + MNXM7493 => MNXM32178 + MNXM738204 in the cytosol_12. MNXR152960_c12_r, encoded by HLV40_RS08905 and HLV40_RS10825.
- MNXM734043 + MNXM738204 => MNXM1 + MNXM7493 + MNXM146342 in the cytosol_12. MNXR135731_c12, encoded by HLV40_RS05740 and HLV40_RS13170 or HLV40_RS13170.
- H2O + MNXM146342 => MNXM1 + MNXM108 + MNXM1106891 in the cytosol_12. MNXR135888_c12, encoded by HLV40_RS02770 and HLV40_RS01155.
- 2 MNXM1 + MNXM108 + MNXM66 => H2O + MNXM5465 in the cytosol_12. MNXR101165_c12_r, encoded by HLV40_RS05760.
- H2O + MNXM5465 => 2 MNXM1 + MNXM108 + MNXM66 in the cytosol_12. MNXR101165_c12, encoded by HLV40_RS05760.
- MNXM1 + MNXM108 + MNXM1106891 => H2O + MNXM147675 in the cytosol_12. MNXR135857_c12_r, encoded by HLV40_RS15605.
- H2O + MNXM147675 => MNXM1 + MNXM108 + MNXM1106891 in the cytosol_12. MNXR135857_c12, encoded by HLV40_RS11865.
- MNXM1 + MNXM108 + MNXM1106891 => H2O + MNXM146342 in the cytosol_12. MNXR135888_c12_r, encoded by HLV40_RS08905 and HLV40_RS10825.
- MNXM1 + MNXM7493 + MNXM146342 => MNXM734043 + MNXM738204 in the cytosol_12. MNXR135731_c12_r, encoded by HLV40_RS12390.
- MNXM1 + MNXM108 + MNXM734941 => H2O + MNXM6600 in the cytosol_12. MNXR135850_c12_r, encoded by HLV40_RS09465.
- H2O + MNXM6600 => MNXM1 + MNXM108 + MNXM734941 in the cytosol_12. MNXR135850_c12, encoded by HLV40_RS15785.
- 2 MNXM1 + MNXM66 + MNXM900 => H2O + MNXM5464 in the cytosol_12. MNXR135864_c12_r, encoded by HLV40_RS05705 or HLV40_RS11835.
- H2O + MNXM5464 => 2 MNXM1 + MNXM66 + MNXM900 in the cytosol_12. MNXR135864_c12, encoded by HLV40_RS05705 or HLV40_RS11835.
- MNXM1 + MNXM314 + MNXM734941 => H2O + MNXM6598 in the cytosol_12. MNXR135848_c12_r, encoded by HLV40_RS09565.
- H2O + MNXM6598 => MNXM1 + MNXM314 + MNXM734941 in the cytosol_12. MNXR135848_c12, encoded by HLV40_RS08145.
- MNXM1 + MNXM1106891 + MNXM83847 => H2O + MNXM147677 in the cytosol_12. MNXR135856_c12_r, encoded by HLV40_RS05330 and HLV40_RS05325.
- H2O + MNXM147677 => MNXM1 + MNXM1106891 + MNXM83847 in the cytosol_12. MNXR135856_c12, encoded by HLV40_RS05330 and HLV40_RS05325.
- MNXM1 + MNXM314 + MNXM1106891 => H2O + MNXM146503 in the cytosol_12. MNXR135886_c12_r, encoded by HLV40_RS00950.
- H2O + MNXM146503 => MNXM1 + MNXM314 + MNXM1106891 in the cytosol_12. MNXR135886_c12, encoded by HLV40_RS00950.
- MNXM1 + MNXM1106891 + MNXM65309 => H2O + MNXM146500 in the cytosol_12. MNXR135891_c12_r, encoded by HLV40_RS05815.
- MNXM3 + MNXM146500 + MNXM65309 => MNXM1 + MNXM11 + MNXM728294 + MNXM162552 in the cytosol_12. MNXR135710_c12, encoded by HLV40_RS04150.
- 2 MNXM1 + 2 MNXM727604 => H2O + MNXM13 + MNXM1106709 in the cytosol_12. MNXR191185_c12_r, encoded by HLV40_RS05645 or HLV40_RS10655 or HLV40_RS12845 or HLV40_RS09905 or HLV40_RS10655.
- MNXM1 + MNXM738702 + MNXM741595 => MNXM5 + MNXM726277 in the cytosol_12. MNXR110840_c12_r, encoded by HLV40_RS16430.
- MNXM726277 => MNXM736417 + MNXM490899 in the cytosol_12. MNXR146810_c12_r, encoded by HLV40_RS08905 and HLV40_RS10825.
- 2 MNXM490899 + MNXM732925 => MNXM1 + MNXM726339 + MNXM738068 + MNXM729383 in the cytosol_12. MNXR146396_c12, encoded by HLV32_RS01985 or HLV32_RS05535.
- MNXM1 + MNXM402 + MNXM734941 => H2O + MNXM147670 in the cytosol_12. MNXR135847_c12_r, encoded by HLV40_RS10910.
- H2O + MNXM147670 => MNXM1 + MNXM402 + MNXM734941 in the cytosol_12. MNXR135847_c12, encoded by HLV40_RS10910.
- 2 MNXM1 + MNXM47447 => MNXM90960 + MNXM740871 in the cytosol_12. MNXR109851_c12_r, encoded by HLV40_RS05330 and HLV40_RS05325.
- MNXM90960 + MNXM740871 => 2 MNXM1 + MNXM47447 in the cytosol_12. MNXR109851_c12, encoded by HLV40_RS05330 and HLV40_RS05325.
- MNXM1 + MNXM402 + MNXM1106891 => H2O + MNXM147673 in the cytosol_12. MNXR135854_c12_r, encoded by HLV40_RS13260.
- H2O + MNXM147673 => MNXM1 + MNXM402 + MNXM1106891 in the cytosol_12. MNXR135854_c12, encoded by HLV40_RS13260.
- MNXM1 + MNXM314 + MNXM1106891 => H2O + MNXM147678 in the cytosol_12. MNXR135855_c12_r, encoded by HLV40_RS08490.
- H2O + MNXM147678 => MNXM1 + MNXM314 + MNXM1106891 in the cytosol_12. MNXR135855_c12, encoded by HLV40_RS08490.
- MNXM1 + MNXM1106891 + MNXM65309 => H2O + MNXM6608 in the cytosol_12. MNXR135860_c12_r, encoded by HLV40_RS07780.
- H2O + MNXM6608 => MNXM1 + MNXM1106891 + MNXM65309 in the cytosol_12. MNXR135860_c12, encoded by HLV40_RS07780.
- MNXM1 + MNXM1106891 + MNXM900 => H2O + MNXM146499 in the cytosol_12. MNXR135889_c12_r, encoded by HLV40_RS12945 and HLV40_RS10720 and HLV40_RS09785 and HLV40_RS10310 and HLV40_RS10585.
- MNXM3 + MNXM900 + MNXM146499 => MNXM1 + MNXM11 + MNXM728294 + MNXM739993 in the cytosol_12. MNXR135708_c12, encoded by HLV40_RS10790.
- MNXM1 + MNXM1091982 => H2O + MNXM511 in the cytosol_12. MNXR153595_c12_r, encoded by HLV40_RS05705.
- MNXM738702 + MNXM511 => MNXM5 + MNXM1102150 in the cytosol_12. MNXR188456_c12_r, no gene assigned.
- H2O + MNXM511 + MNXM1104522 => 2 MNXM1 + MNXM1103936 + MNXM1094915 in the cytosol_12. MNXR166698_c12_r, encoded by HLV40_RS15605.
- MNXM1 + MNXM1103936 + MNXM1094915 => MNXM1102376 + MNXM1104522 in the cytosol_12. MNXR165700_c12_r, encoded by HLV40_RS03525 or HLV40_RS05370 and HLV40_RS01860 and HLV40_RS14195 and HLV40_RS09935 and HLV40_RS06205 and HLV40_RS01745.
- 2 MNXM1 + MNXM314 + MNXM66 => H2O + MNXM5491 in the cytosol_12. MNXR101163_c12_r, encoded by HLV40_RS15720.
- H2O + MNXM5491 => 2 MNXM1 + MNXM314 + MNXM66 in the cytosol_12. MNXR101163_c12, encoded by HLV40_RS15720.
- MNXM1 + MNXM737787 + MNXM66 => H2O + MNXM741695 in the cytosol_12. MNXR145118_c12_r, encoded by HLV40_RS10455.
- H2O + MNXM741695 => MNXM1 + MNXM737787 + MNXM66 in the cytosol_12. MNXR145118_c12, encoded by HLV40_RS16030.
- MNXM1 + MNXM734941 + MNXM83847 => H2O + MNXM147672 in the cytosol_12. MNXR135849_c12_r, encoded by HLV40_RS06065.
- H2O + MNXM147672 => MNXM1 + MNXM734941 + MNXM83847 in the cytosol_12. MNXR135849_c12, encoded by HLV40_RS13170 or HLV40_RS05740 and HLV40_RS13170.
- MNXM1 + MNXM39 + MNXM490899 => H2O + MNXM741595 in the cytosol_12. MNXR104357_c12_r, encoded by HLV40_RS08905 and HLV40_RS10825.
- H2O + MNXM741595 => MNXM1 + MNXM39 + MNXM490899 in the cytosol_12. MNXR104357_c12, encoded by HLV40_RS02030.
- MNXM1 + MNXM726339 + MNXM1103458 + MNXM729081 => MNXM1104555 + MNXM741339 in the cytosol_12. MNXR145908_c12_r, encoded by HLV40_RS15605.
- H2O + MNXM1104555 => MNXM9 + MNXM1103086 in the cytosol_12. MNXR190738_c12, encoded by HLV32_RS06470.
- MNXM741334 + MNXM1103086 => MNXM1 + MNXM728294 + MNXM726339 + MNXM729079 in the cytosol_12. MNXR153002_c12, encoded by HLV40_RS08415.
- MNXM1 + MNXM1104266 + MNXM754 => MNXM2077 in the cytosol_12. MNXR109827_c12_r, encoded by HLV40_RS02370.
- MNXM2077 => H2O + MNXM1 + MNXM406 in the cytosol_12. MNXR109826_c12_r, encoded by HLV40_RS10095 or HLV40_RS03985.
- MNXM1 + MNXM734941 + MNXM900 => H2O + MNXM146495 in the cytosol_12. MNXR135883_c12_r, encoded by HLV40_RS12450 and HLV40_RS03505.
- H2O + MNXM146495 => MNXM1 + MNXM734941 + MNXM900 in the cytosol_12. MNXR135883_c12, encoded by HLV40_RS07875.
- 2 MNXM1 + MNXM66 + MNXM900 => H2O + MNXM91047 in the cytosol_12. MNXR135845_c12_r, encoded by HLV40_RS00950.
- H2O + MNXM91047 => 2 MNXM1 + MNXM66 + MNXM900 in the cytosol_12. MNXR135845_c12, encoded by HLV40_RS00950.
- MNXM1 + MNXM314 + MNXM66 => H2O + MNXM734522 in the cytosol_12. MNXR135843_c12_r, encoded by HLV40_RS11610.
- H2O + MNXM734522 => MNXM1 + MNXM314 + MNXM66 in the cytosol_12. MNXR135843_c12, encoded by HLV40_RS10450.
- MNXM1 + MNXM1104391 + MNXM1103313 + MNXM738804 + MNXM39 + MNXM726638 => MNXM1102072 + MNXM1105983 in the cytosol_12. MNXR175676_c12_r, encoded by HLV40_RS03665.
- MNXM1102072 + MNXM1104278 => MNXM1 + MNXM1102167 + MNXM232 in the cytosol_12. MNXR149256_c12, encoded by HLV40_RS03980.
- 2 MNXM1 + MNXM1168 + MNXM1107626 => H2O + MNXM606 + MNXM1105930 in the cytosol_12. MNXR192291_c12_r, encoded by HLV40_RS10650.
- H2O + MNXM606 + MNXM1105930 => 2 MNXM1 + MNXM1168 + MNXM1107626 in the cytosol_12. MNXR192291_c12, encoded by HLV40_RS10650.
- MNXM1 + MNXM40333 + MNXM9 + MNXM10505 => MNXM3 + MNXM1108206 + MNXM8234 in the cytosol_12. MNXR118081_c12_r, encoded by HLV40_RS03740.
- MNXM3 + MNXM1108206 + MNXM737371 => MNXM1 + MNXM40333 + MNXM9 + MNXM1104647 in the cytosol_12. MNXR192576_c12, no gene assigned.
- MNXM1 + MNXM740696 + MNXM97429 => MNXM728540 + MNXM97327 in the cytosol_12. MNXR176573_c12_r, encoded by HLV40_RS03025.
- H2O + MNXM728540 => MNXM1 + MNXM740696 + MNXM750 in the cytosol_12. MNXR150153_c12, no gene assigned.
- MNXM728540 + MNXM97327 => MNXM1 + MNXM740696 + MNXM97429 in the cytosol_12. MNXR176573_c12, no gene assigned.
- MNXM40333 + MNXM1101474 => MNXM3 + MNXM1102128 in the cytosol_12. MNXR188501_c12_r, encoded by HLV32_RS02680.